Metabolic pathways - Chryseomicrobium aureum WGS1526
KEGG pathway cauu01100
Organism: Chryseomicrobium aureum WGS1526
Derived from the reference map by orthology, which does not show that the pathway is active here.
Only part of this genome's gene assignments is listed here.
Class: Pathway map

[Reactions]
* (R)-Methylmalonyl-CoA <=> Succinyl-CoA (R00833, EC 5.4.99.2). Catalysed by methylmalonyl-CoA mutase: scpA (ACF3OH_07130).
* Fumarate <=> (S)-Malate. (S)-Malate <=> Fumarate + H2O (R01082, EC 4.2.1.2). Catalysed by fumarate hydratase, class II: fumC (ACF3OH_02995).
* Pyruvate <=> Oxaloacetate. ATP + Pyruvate + HCO3- <=> ADP + Orthophosphate + Oxaloacetate (R00344, EC 6.4.1.1). Catalysed by pyruvate carboxylase: pyc (ACF3OH_05225).
* Succinate <=> Succinyl-CoA. ATP + Succinate + CoA <=> ADP + Orthophosphate + Succinyl-CoA (R00405, EC 6.2.1.5). Catalysed by succinyl-CoA synthetase alpha subunit: sucD (ACF3OH_05740); succinyl-CoA synthetase beta subunit: sucC (ACF3OH_05735).
* L-Methionine <=> S-Adenosyl-L-methionine. Orthophosphate + Diphosphate + S-Adenosyl-L-methionine <=> ATP + L-Methionine + H2O (R00177, EC 2.5.1.6). Catalysed by S-adenosylmethionine synthetase: metK (ACF3OH_08795).
* 5'-Methylthioadenosine <=> 5-Methylthio-D-ribose. 5'-Methylthioadenosine + H2O <=> Adenine + 5-Methylthio-D-ribose (R01401, EC 3.2.2.9). Catalysed by adenosylhomocysteine nucleosidase: mtnN (ACF3OH_07730).
* 5'-Phosphoribosyl-N-formylglycinamide <=> 2-(Formamido)-N1-(5'-phosphoribosyl)acetamidine. ATP + 5'-Phosphoribosyl-N-formylglycinamide + L-Glutamine + H2O <=> ADP + Orthophosphate + 2-(Formamido)-N1-(5'-phosphoribosyl)acetamidine + L-Glutamate (R04463, EC 6.3.5.3). Catalysed by phosphoribosylformylglycinamidine synthase subunit PurL: purL (ACF3OH_03815).
* 2-(Formamido)-N1-(5'-phosphoribosyl)acetamidine <=> Aminoimidazole ribotide. ATP + 2-(Formamido)-N1-(5'-phosphoribosyl)acetamidine <=> ADP + Orthophosphate + Aminoimidazole ribotide (R04208, EC 6.3.3.1). Catalysed by phosphoribosylformylglycinamidine cyclo-ligase: purM (ACF3OH_03825).
* Phosphoenolpyruvate <=> Pyruvate. ATP + Pyruvate <=> ADP + Phosphoenolpyruvate (R00200, EC 2.7.1.40). Catalysed by pyruvate kinase: pyk (ACF3OH_08435).
* 3-(Imidazol-4-yl)-2-oxopropyl phosphate <=> L-Histidinol phosphate. L-Histidinol phosphate + 2-Oxoglutarate <=> 3-(Imidazol-4-yl)-2-oxopropyl phosphate + L-Glutamate (R03243, EC 2.6.1.9). Catalysed by histidinol-phosphate aminotransferase: hisC (ACF3OH_06370).
* L-Glutamate <=> L-Glutamyl-tRNA(Glu). tRNA(Glu) + L-Glutamate + ATP <=> L-Glutamyl-tRNA(Glu) + Diphosphate + AMP (R05578, EC 6.1.1.24). Catalysed by nondiscriminating glutamyl-tRNA synthetase: gltX (ACF3OH_01340).
* L-Glutamyl-tRNA(Glu) <=> (S)-4-Amino-5-oxopentanoate. L-Glutamyl-tRNA(Glu) + NADPH + H+ <=> (S)-4-Amino-5-oxopentanoate + tRNA(Glu) + NADP+ (R04109, EC 1.2.1.70). Catalysed by glutamyl-tRNA reductase: hemA (ACF3OH_08120).
* Glycine <=> Ammonia. Glycine + Tetrahydrofolate + NAD+ <=> 5,10-Methylenetetrahydrofolate + Ammonia + CO2 + NADH + H+ (R01221, EC 1.4.1.27). Catalysed by glycine cleavage system T protein (aminomethyltransferase): gcvT (ACF3OH_07295).
* 6,7-Dimethyl-8-(D-ribityl)lumazine <=> Riboflavin. 2 6,7-Dimethyl-8-(D-ribityl)lumazine <=> Riboflavin + 5-Amino-6-(1-D-ribitylamino)uracil (R00066, EC 2.5.1.9). Catalysed by riboflavin synthase: ribE (ACF3OH_02025).
* (2S,4S)-4-Hydroxy-2,3,4,5-tetrahydrodipicolinate <=> 2,3,4,5-Tetrahydrodipicolinate. 2,3,4,5-Tetrahydrodipicolinate + NAD+ + H2O <=> (2S,4S)-4-Hydroxy-2,3,4,5-tetrahydrodipicolinate + NADH + H+ (R04198, EC 1.17.1.8). Catalysed by 4-hydroxy-tetrahydrodipicolinate reductase: dapB (ACF3OH_06435).
* (2S,4S)-4-Hydroxy-2,3,4,5-tetrahydrodipicolinate <=> 2,3,4,5-Tetrahydrodipicolinate. 2,3,4,5-Tetrahydrodipicolinate + NADP+ + H2O <=> (2S,4S)-4-Hydroxy-2,3,4,5-tetrahydrodipicolinate + NADPH + H+ (R04199, EC 1.17.1.8). Catalysed by 4-hydroxy-tetrahydrodipicolinate reductase: dapB.
* 7-Carboxy-7-carbaguanine <=> 7-Cyano-7-carbaguanine. 2 ATP + Ammonia + 7-Carboxy-7-carbaguanine <=> 2 AMP + 2 Diphosphate + 7-Cyano-7-carbaguanine (R09978, EC 6.3.4.20). Catalysed by 7-cyano-7-deazaguanine synthase: queC (ACF3OH_00150).
* Acetate <=> Acetyl-CoA. ATP + Acetate + CoA <=> AMP + Diphosphate + Acetyl-CoA (R00235, EC 6.2.1.1). Catalysed by acetyl-CoA synthetase: mbcS (ACF3OH_01210), acsA (ACF3OH_08605).
* Orotate + 5-Phospho-alpha-D-ribose 1-diphosphate <=> Orotidine 5'-phosphate. Orotidine 5'-phosphate + Diphosphate <=> Orotate + 5-Phospho-alpha-D-ribose 1-diphosphate (R01870, EC 2.4.2.10). Catalysed by orotate phosphoribosyltransferase: pyrE (ACF3OH_05545).
* L-Threonine <=> 2-Oxobutanoate. L-Threonine <=> 2-Oxobutanoate + Ammonia (R00996, EC 4.3.1.19). Catalysed by threonine dehydratase: ilvA (ACF3OH_06580).
* S-Adenosyl-L-homocysteine <=> S-Ribosyl-L-homocysteine. S-Adenosyl-L-homocysteine + H2O <=> S-Ribosyl-L-homocysteine + Adenine (R00194, EC 3.2.2.9). Catalysed by adenosylhomocysteine nucleosidase: mtnN.
* dTMP <=> dTDP. ATP + dTMP <=> ADP + dTDP (R02094, EC 2.7.4.9). Catalysed by dTMP kinase: tmk (ACF3OH_13695).
* alpha-D-Glucosamine 1-phosphate <=> N-Acetyl-alpha-D-glucosamine 1-phosphate. Acetyl-CoA + alpha-D-Glucosamine 1-phosphate <=> CoA + N-Acetyl-alpha-D-glucosamine 1-phosphate (R05332, EC 2.3.1.157). Catalysed by bifunctional UDP-N-acetylglucosamine pyrophosphorylase / glucosamine-1-phosphate N-acetyltransferase: glmU (ACF3OH_13600).
* N-Acetyl-alpha-D-glucosamine 1-phosphate <=> UDP-N-acetyl-alpha-D-glucosamine. UTP + N-Acetyl-alpha-D-glucosamine 1-phosphate <=> Diphosphate + UDP-N-acetyl-alpha-D-glucosamine (R00416, EC 2.7.7.23). Catalysed by bifunctional UDP-N-acetylglucosamine pyrophosphorylase / glucosamine-1-phosphate N-acetyltransferase: glmU.
* L-Tyrosine <=> 3-(4-Hydroxyphenyl)pyruvate. L-Tyrosine + 2-Oxoglutarate <=> 3-(4-Hydroxyphenyl)pyruvate + L-Glutamate (R00734, EC 2.6.1.9). Catalysed by histidinol-phosphate aminotransferase: hisC.
* L-Serine <=> Pyruvate. L-Serine <=> Pyruvate + Ammonia (R00220, EC 4.3.1.19). Catalysed by threonine dehydratase: ilvA.
* Xanthosine 5'-phosphate <=> GMP. ATP + Xanthosine 5'-phosphate + Ammonia <=> AMP + Diphosphate + GMP (R01230, EC 6.3.5.2). Catalysed by GMP synthase (glutamine-hydrolysing): guaA (ACF3OH_03730).
* Xanthosine 5'-phosphate <=> GMP. ATP + Xanthosine 5'-phosphate + L-Glutamine + H2O <=> AMP + Diphosphate + GMP + L-Glutamate (R01231, EC 6.3.5.2). Catalysed by GMP synthase (glutamine-hydrolysing): guaA.
* [Protein]-S8-aminomethyldihydrolipoyllysine + Tetrahydrofolate <=> Dihydrolipoylprotein + 5,10-Methylenetetrahydrofolate + Ammonia (R04125, EC 2.1.2.10). Catalysed by glycine cleavage system T protein (aminomethyltransferase): gcvT.
* Phenylpyruvate <=> L-Phenylalanine. L-Phenylalanine + 2-Oxoglutarate <=> Phenylpyruvate + L-Glutamate (R00694, EC 2.6.1.9). Catalysed by histidinol-phosphate aminotransferase: hisC.
* D-Ribose 5-phosphate + D-Glyceraldehyde 3-phosphate + L-Glutamine <=> Pyridoxal phosphate. D-Ribose 5-phosphate + D-Glyceraldehyde 3-phosphate + L-Glutamine <=> Pyridoxal phosphate + L-Glutamate + 3 H2O + Orthophosphate (R10089, EC 4.3.3.6). Catalysed by pyridoxal 5'-phosphate synthase pdxS subunit: pdxS (ACF3OH_10395).
* Acetate <=> Acetyl adenylate. ATP + Acetate <=> Diphosphate + Acetyl adenylate (R00316, EC 6.2.1.1). Catalysed by acetyl-CoA synthetase: mbcS, acsA.
* Acetyl adenylate <=> Acetyl-CoA. Acetyl adenylate + CoA <=> AMP + Acetyl-CoA (R00236, EC 6.2.1.1). Catalysed by acetyl-CoA synthetase: mbcS, acsA.
* Phosphoenolpyruvate <=> Pyruvate. Nucleoside triphosphate + Pyruvate <=> NDP + Phosphoenolpyruvate (R02320, EC 2.7.1.40). Catalysed by pyruvate kinase: pyk.
* Itaconate <=> Itaconyl-CoA. ATP + Itaconate + CoA <=> ADP + Orthophosphate + Itaconyl-CoA (R02404, EC 6.2.1.5). Catalysed by succinyl-CoA synthetase alpha subunit: sucD; succinyl-CoA synthetase beta subunit: sucC.
* GDP <=> GTP. GTP + Pyruvate <=> GDP + Phosphoenolpyruvate (R00430, EC 2.7.1.40). Catalysed by pyruvate kinase: pyk.
* Guanine <=> GMP. GMP + Diphosphate <=> Guanine + 5-Phospho-alpha-D-ribose 1-diphosphate (R01229, EC 2.4.2.8). Catalysed by hypoxanthine phosphoribosyltransferase: hpt (ACF3OH_13525).
* Xanthine <=> Xanthosine 5'-phosphate. Xanthosine 5'-phosphate + Diphosphate <=> Xanthine + 5-Phospho-alpha-D-ribose 1-diphosphate (R02142, EC 2.4.2.8). Catalysed by hypoxanthine phosphoribosyltransferase: hpt.
* dATP <=> dADP. dATP + Pyruvate <=> dADP + Phosphoenolpyruvate (R01138, EC 2.7.1.40). Catalysed by pyruvate kinase: pyk.
* IMP <=> Hypoxanthine. IMP + Diphosphate <=> Hypoxanthine + 5-Phospho-alpha-D-ribose 1-diphosphate (R01132, EC 2.4.2.8). Catalysed by hypoxanthine phosphoribosyltransferase: hpt.
* IMP <=> GMP. IMP + Ammonia + NADP+ <=> GMP + NADPH + H+ (R01134, EC 1.7.1.7). Catalysed by GMP reductase: guaC (ACF3OH_00605).
* CMP <=> Cytidine. ATP + Cytidine <=> ADP + CMP (R00513, EC 2.7.1.48). Catalysed by uridine kinase: udk (ACF3OH_07745).
* CMP <=> Cytidine. UTP + Cytidine <=> UDP + CMP (R00516). Catalysed by uridine kinase: udk.
* CMP <=> Cytidine. GTP + Cytidine <=> GDP + CMP (R00517, EC 2.7.1.48). Catalysed by uridine kinase: udk.
* CMP <=> Cytidine. dATP + Cytidine <=> dADP + CMP (R01548). Catalysed by uridine kinase: udk.
* CMP <=> Cytidine. dGTP + Cytidine <=> dGDP + CMP (R02091). Catalysed by uridine kinase: udk.
* CMP <=> Cytidine. dCTP + Cytidine <=> dCDP + CMP (R02371). Catalysed by uridine kinase: udk.
* CMP <=> Cytidine. dUTP + Cytidine <=> dUDP + CMP (R02372). Catalysed by uridine kinase: udk.
* dUDP <=> dUMP. ATP + dUMP <=> ADP + dUDP (R02098, EC 2.7.4.9). Catalysed by dTMP kinase: tmk.
* UMP <=> Uridine. UTP + Uridine <=> UDP + UMP (R00967). Catalysed by uridine kinase: udk.
* UMP <=> Uridine. GTP + Uridine <=> GDP + UMP (R00968, EC 2.7.1.48). Catalysed by uridine kinase: udk.
* UMP <=> Uridine. ITP + Uridine <=> IDP + UMP (R00970). Catalysed by uridine kinase: udk.
* UMP <=> Uridine. dGTP + Uridine <=> dGDP + UMP (R01880). Catalysed by uridine kinase: udk.
* UMP <=> Uridine. dTTP + Uridine <=> dTDP + UMP (R02097). Catalysed by uridine kinase: udk.
* UMP <=> Uridine. dCTP + Uridine <=> dCDP + UMP (R02327). Catalysed by uridine kinase: udk.
* UMP <=> Uridine. dUTP + Uridine <=> dUDP + UMP (R02332). Catalysed by uridine kinase: udk.
* dGDP <=> dGTP. dGTP + Pyruvate <=> dGDP + Phosphoenolpyruvate (R01858, EC 2.7.1.40). Catalysed by pyruvate kinase: pyk.
* Propanoate <=> Propanoyl-CoA. ATP + Propanoate + CoA <=> AMP + Diphosphate + Propanoyl-CoA (R00925, EC 6.2.1.1). Catalysed by acetyl-CoA synthetase: mbcS, acsA.
* Glutaminyl-tRNA <=> L-Glutamyl-tRNA(Gln). Glutaminyl-tRNA + L-Glutamate + Orthophosphate + ADP <=> L-Glutamyl-tRNA(Gln) + L-Glutamine + ATP + H2O (R03905, EC 6.3.5.7). Catalysed by aspartyl-tRNA(Asn)/glutamyl-tRNA(Gln) amidotransferase subunit B: gatB (ACF3OH_03890).
* L-Glutamyl-tRNA(Gln) <=> L-Glutamate. ATP + L-Glutamate + tRNA(Gln) <=> AMP + Diphosphate + L-Glutamyl-tRNA(Gln) (R03651, EC 6.1.1.24). Catalysed by nondiscriminating glutamyl-tRNA synthetase: gltX.

[Other genes on the map]
* atpA (ACF3OH_11065): F-type H+/Na+-transporting ATPase subunit alpha [K02111; EC 7.1.2.2, 7.2.2.1]
* ctaF (ACF3OH_05255): cytochrome c oxidase subunit IV [K02277; EC 7.1.1.9]

[Modules complete in this genome]
* Cytochrome c oxidase, prokaryotes (M00155)
* Isoleucine biosynthesis, threonine => 2-oxobutanoate => isoleucine (M00570)
* F-type ATPase, prokaryotes and chloroplasts (M00157)
* PreQ1 biosynthesis, GTP => 7-Aminomethyl-7-deazaguanine (M00988)
